Fructose and mannose metabolism in Homo sapiens
Subsystem of Model Exported from COBRA Toolbox (Bhagyasri20/Bhagya-sri_projects), a genome-scale metabolic model of Homo sapiens. It holds 21 reactions and 30 genes.

reaction | equation | compartment | EC | gene rule | PMID
FK: Fucokinase | ATP + L-Fucose → H+ + ADP + L-Fucose 1-Phosphate | cytoplasm | 2.7.1.52 | FCSK | -
F1PGT: Fucose-1-Phosphate Guanylyltransferase | H+ + GTP + L-Fucose 1-Phosphate ⇌ Diphosphate + Guanosine-5'-Diphosphate-L-Fucose | cytoplasm | 2.7.7.30 | FPGT or TNNI3K | -
HEX4: Hexokinase (D-Mannose:ATP) | ATP + D-Mannose → H+ + ADP + D-Mannose 6-Phosphate | cytoplasm | 2.7.1.7 | HK1 or GCK or HK1 or GCK or HK1 or HK2 or HK1 or HK1 or HK3 or HKDC1 or GCK | -
MAN6PI: Mannose-6-Phosphate Isomerase | D-Mannose 6-Phosphate ⇌ D-Fructose 6-Phosphate | cytoplasm | 5.3.1.8 | MPI | -
PFK26: 6-Phosphofructo-2-Kinase | ATP + D-Fructose 6-Phosphate → H+ + ADP + Beta-D-Fructofuranose 2,6-Bisphosphate | cytoplasm | 2.7.1.105 | PFKFB4 or PFKFB1 or PFKFB3 or PFKFB2 | -
FBP26: Fructose-2, 6-Bisphosphate 2-Phosphatase | H2O + Beta-D-Fructofuranose 2,6-Bisphosphate → Orthophosphate + D-Fructose 6-Phosphate | cytoplasm | 3.1.3.46 | FBP1 or PFKFB4 or PFKFB1 or PFKFB3 or PFKFB2 or FBP2 | -
r0191: UTP:D-Fructose-6-Phosphate 1-Phosphotransferase | Uridine-5'-TrIphosphate + D-Fructose 6-Phosphate → H+ + Uridine Diphosphate + D-Fructose 1,6-Bisphosphate | cytoplasm | 2.7.1.11 | PFKL | 11945275, 4276999
PMANM: Phosphomannomutase | D-Mannose 1-Phosphate ⇌ D-Mannose 6-Phosphate | cytoplasm | 5.4.2.8 | PMM1 or PGM2 or PMM2 | -
SBTR: D-Sorbitol Reductase | H+ + NADPH + D-Glucose → NADP+ + D-Sorbitol | cytoplasm | 1.1.1.21 | AKR7A2 or AKR1A1 or AKR1B1 or AKR1A1 | 12071861, 9823300
SBTD_D2: D-Sorbitol Dehydrogenase (D-Fructose Producing) | NAD+ + D-Sorbitol → H+ + NADH + D-Fructose | cytoplasm | 1.1.1.14 | SORD | 14965227
KHK: Ketohexokinase | ATP + D-Fructose → H+ + ADP + D-Fructose 1-Phosphate | cytoplasm | 2.7.1.3 | KHK or KHK | -
FBA2: D-Fructose 1-Phosphate D-Glyceraldehyde-3-Phosphate-Lyase | D-Fructose 1-Phosphate ⇌ Dihydroxyacetone Phosphate + D-Glyceraldehyde | cytoplasm | 4.1.2.13 | ALDOA or ALDOA or ALDOA or ALDOB or ALDOC | -
TRIOK: Triokinase | ATP + D-Glyceraldehyde → H+ + ADP + Glyceraldehyde 3-Phosphate | cytoplasm | 2.7.1.28 | - | -
r0357: Hexokinase | Iinosine-5'-Triphosphate + D-Fructose → H+ + Inosine-5'-Diphosphate + D-Fructose 6-Phosphate | cytoplasm | 2.7.1.1 | HK1 or HK2 or HK3 | 16906315, 7061426, 7150652, 8717435
r0358: Hexokinase | Deoxyadenosine Triphosphate + D-Fructose → H+ + Deoxyadenosine Diphosphate + D-Fructose 6-Phosphate | cytoplasm | 2.7.1.1 | HK1 or HK2 or HK3 | 16906315, 7061426, 7150652, 8717435
HEX7: Hexokinase (D-Fructose:ATP) | ATP + D-Fructose → H+ + ADP + D-Fructose 6-Phosphate | cytoplasm | 2.7.1.1 | GCK or GCK or HK1 or HK1 or HK3 or HK1 or HK2 or GCK or HK1 or HKDC1 or HK1 | -
r0208: GTP:Alpha-D-Mannose-1-Phosphate Guanylyltransferase | H+ + GTP + D-Mannose 1-Phosphate → Diphosphate + Guanosine-Diphosphate-Alpha-D-Mannose | cytoplasm | 2.7.7.13 | GMPPA or GMPPB | 10025667, 8549746, 9451026
GMAND: GDP-D-Mannose Dehydratase | Guanosine-Diphosphate-Alpha-D-Mannose → H2O + Guanosine-5'-Diphosphate-4-Dehydro-6-Deoxy-Alpha-D-Mannose | cytoplasm | 4.2.1.47 | GMDS | -
r0360: Hexokinase | D-Mannose + Iinosine-5'-Triphosphate → H+ + Inosine-5'-Diphosphate + D-Mannose 6-Phosphate | cytoplasm | 2.7.1.1 | HK1 or HK2 or HK3 | 16906315, 7061426, 7150652, 8717435
r0361: Hexokinase | D-Mannose + Deoxyadenosine Triphosphate → H+ + D-Mannose 6-Phosphate + Deoxyadenosine Diphosphate | cytoplasm | 2.7.1.1 | HK1 or HK2 or HK3 | 16906315, 7061426, 7150652, 8717435
MAN1PT2: Mannose-1-Phosphate Guanylyltransferase (GDP) | H+ + GDP + D-Mannose 1-Phosphate → Orthophosphate + Guanosine-Diphosphate-Alpha-D-Mannose | cytoplasm | 2.7.7.22 | GMPPA or GMPPA or GMPPB or GMPPB | -